One subsystem of LPL_RA7 (Devlin-Moyer/macaw), a genome-scale metabolic model of Lactiplantibacillus plantarum WCFS1: 4 reactions and 7 genes.

1. 3-phosphoshikimate 1-carboxyvinyltransferase;5-enolpyruvoylshikimate-3-phosphate synthase, EC 2.5.1.19
   phosphoenolpyruvate + shikimate 3-phosphate <=> 5-enolpyruvoyl-shikimate 3-phosphate + phosphate  (system)
   Genes: lp_2035

2. chorismate synthase, EC 4.2.3.5
   5-enolpyruvoyl-shikimate 3-phosphate => chorismate + phosphate  (system)
   Genes: lp_2037

3. dehydroquinate dehydratase;3-dehydroquinate dehydratase, EC 4.2.1.10
   3-dehydroquinate <=> 3-dehydroshikimate + H2O  (system)
   Genes: lp_3493

4. shikimate dehydrogenase, EC 1.1.1.282
   NAD(P)+ + shikimate => 3-dehydroshikimate + NADH-P-OR-NOP + H+  (system)
   Genes: lp_1084 or lp_3494 or lp_3498 or lp_3499

Genes: lp_2035, lp_3493, lp_2037, lp_1084, lp_3494, lp_3498, lp_3499

Subsystem: chorismate biosynthesis from 3-dehydroquinate